Nucleotide metabolism - Thermodesulfobacterium geofontis
KEGG pathway top01232
Organism: Thermodesulfobacterium geofontis (Prokaryotes > Bacteria > Thermodesulfobacteriota > Thermodesulfobacterium)
Genes are placed on KEGG's reference pathway by orthology. The organism may not use every step.
Class: Pathway map

Guanine ribonucleotide biosynthesis, IMP => GDP,GTP (module M00050, complete in this genome)
Step 1: IMP => Xanthosine 5'-phosphate. IMP + NAD+ + H2O <=> Xanthosine 5'-phosphate + NADH + H+ (R01130, EC 1.1.1.205). Catalysed by IMP dehydrogenase: TOPB45_0838.
Step 2: Xanthosine 5'-phosphate => GMP. ATP + Xanthosine 5'-phosphate + Ammonia <=> AMP + Diphosphate + GMP (R01230, EC 6.3.5.2). Catalysed by GMP synthase (glutamine-hydrolysing): TOPB45_0079. Alternatively: ATP + Xanthosine 5'-phosphate + L-Glutamine + H2O <=> AMP + Diphosphate + GMP + L-Glutamate (R01231, EC 6.3.5.2). Catalysed by GMP synthase (glutamine-hydrolysing): TOPB45_0079.
Step 3: GMP <=> GDP. ATP + GMP <=> ADP + GDP (R00332, EC 2.7.4.8). Catalysed by guanylate kinase: TOPB45_1172.
Step 4: GDP <=> GTP. ATP + GDP <=> ADP + GTP (R00330, EC 2.7.4.6). Catalysed by nucleoside-diphosphate kinase: TOPB45_1011.

Pyrimidine ribonucleotide biosynthesis, UMP => UDP/UTP,CDP/CTP (module M00052, complete in this genome)
Step 1: UMP <=> UDP. ATP + UMP <=> ADP + UDP (R00158, EC 2.7.4.22). Catalysed by uridylate kinase: TOPB45_1017.
Step 2: UDP <=> UTP. ATP + UDP <=> ADP + UTP (R00156, EC 2.7.4.6). Catalysed by nucleoside-diphosphate kinase: TOPB45_1011.
Step 3: UTP => CTP. ATP + UTP + Ammonia <=> ADP + Orthophosphate + CTP (R00571, EC 6.3.4.2). Catalysed by CTP synthase: TOPB45_1589. Alternatively: ATP + UTP + L-Glutamine + H2O <=> ADP + Orthophosphate + CTP + L-Glutamate (R00573, EC 6.3.4.2). Catalysed by CTP synthase: TOPB45_1589.
Step 4: CTP <=> CDP. ATP + CDP <=> ADP + CTP (R00570, EC 2.7.4.6). Catalysed by nucleoside-diphosphate kinase: TOPB45_1011.

Adenine ribonucleotide biosynthesis, IMP => ADP,ATP (module M00049, complete in this genome)
Step 1: IMP => N6-(1,2-Dicarboxyethyl)-AMP. GTP + IMP + L-Aspartate <=> GDP + Orthophosphate + N6-(1,2-Dicarboxyethyl)-AMP (R01135, EC 6.3.4.4). Catalysed by adenylosuccinate synthase: TOPB45_1271.
Step 2: N6-(1,2-Dicarboxyethyl)-AMP => AMP. N6-(1,2-Dicarboxyethyl)-AMP <=> Fumarate + AMP (R01083, EC 4.3.2.2). Catalysed by adenylosuccinate lyase: TOPB45_0192.
Step 3: AMP <=> ADP. ATP + AMP <=> 2 ADP (R00127, EC 2.7.4.3). Catalysed by adenylate kinase: TOPB45_0774.
Step 4: ADP <=> ATP. ATP + NDP <=> ADP + Nucleoside triphosphate (R00331, EC 2.7.4.6). Catalysed by nucleoside-diphosphate kinase: TOPB45_1011.

Deoxyribonucleotide biosynthesis, ADP/GDP/CDP/UDP => dATP/dGTP/dCTP/dUTP (module M00053, partly present)
Step 1: ADP => dADP. dADP + Thioredoxin disulfide + H2O <=> Thioredoxin + ADP (R02017, EC 1.17.4.1). Catalysed by ribonucleoside-diphosphate reductase alpha chain: TOPB45_0985.
Step 2: dADP <=> dATP. ATP + dADP <=> ADP + dATP (R01137, EC 2.7.4.6). Catalysed by nucleoside-diphosphate kinase: TOPB45_1011.
Step 3: New starting compound: GDP => dGDP. dGDP + Thioredoxin disulfide + H2O <=> GDP + Thioredoxin (R02019, EC 1.17.4.1). Catalysed by ribonucleoside-diphosphate reductase alpha chain: TOPB45_0985.
Step 4: dGDP <=> dGTP. ATP + dGDP <=> ADP + dGTP (R01857, EC 2.7.4.6). Catalysed by nucleoside-diphosphate kinase: TOPB45_1011.
Step 5: New starting compound: CDP => dCDP. dCDP + Thioredoxin disulfide + H2O <=> Thioredoxin + CDP (R02024, EC 1.17.4.1). Catalysed by ribonucleoside-diphosphate reductase alpha chain: TOPB45_0985.
Step 6: dCDP <=> dCTP. ATP + dCDP <=> ADP + dCTP (R02326, EC 2.7.4.6). Catalysed by nucleoside-diphosphate kinase: TOPB45_1011.
Step 7: New starting compound: UDP <=> dUDP. dUDP + Thioredoxin disulfide + H2O <=> Thioredoxin + UDP (R02018, EC 1.17.4.1). Catalysed by ribonucleoside-diphosphate reductase alpha chain: TOPB45_0985.
Step 8: dUDP <=> dUTP. ATP + dUDP <=> ADP + dUTP (R02331, EC 2.7.4.6). Catalysed by nucleoside-diphosphate kinase: TOPB45_1011.

Pyrimidine deoxyribonucleotide biosynthesis, UDP => dTTP (module M00938, partly present)
Step 1: UDP <=> dUDP. Reaction R02018 (TOPB45_0985), as in step 7 of module M00053.
Step 2: dUDP <=> dUTP. Reaction R02331 (TOPB45_1011), as in step 8 of module M00053.
Step 3: dUTP => dUMP. dUTP + H2O <=> dUMP + Diphosphate (R02100, EC 3.6.1.23). Catalysed by dUTP diphosphatase: TOPB45_1520.
Step 4: dUMP => dTMP. dUMP + 5,10-Methylenetetrahydrofolate <=> Dihydrofolate + dTMP (R02101, EC 2.1.1.45). Catalysed by thymidylate synthase: TOPB45_0290.
Step 5: dTMP => dTDP. ATP + dTMP <=> ADP + dTDP (R02094, EC 2.7.4.9). Catalysed by dTMP kinase: TOPB45_0197.
Step 6: dTDP <=> dTTP. ATP + dTDP <=> ADP + dTTP (R02093, EC 2.7.4.6). Catalysed by nucleoside-diphosphate kinase: TOPB45_1011.

Adenine ribonucleotide degradation, AMP => Urate (module M00958, partly present)
Step 1: AMP => IMP. Reaction R00181. No gene is listed for this step.
Step 2: IMP => Inosine. IMP + H2O <=> Inosine + Orthophosphate (R01126, EC 3.1.3.5, 3.1.3.-). Catalysed by 5'/3'-nucleotidase: TOPB45_0530; GMP/IMP 5'-nucleotidase: TOPB45_0867.
Step 3: From the substrate of step 1: AMP => Adenosine. AMP + H2O <=> Adenosine + Orthophosphate (R00183, EC 3.1.3.5). Catalysed by 5'/3'-nucleotidase: TOPB45_0530.
Step 4: Adenosine => Inosine. Adenosine + H2O <=> Inosine + Ammonia (R01560, EC 3.5.4.4). Catalysed by purine-nucleoside/S-methyl-5'-thioadenosine phosphorylase / adenosine deaminase: TOPB45_1148.
Step 5: Inosine <=> Hypoxanthine. Inosine + Orthophosphate <=> Hypoxanthine + alpha-D-Ribose 1-phosphate (R01863, EC 2.4.2.1). Catalysed by purine-nucleoside phosphorylase: TOPB45_1162; purine-nucleoside/S-methyl-5'-thioadenosine phosphorylase / adenosine deaminase: TOPB45_1148.
Step 6: Hypoxanthine => Xanthine. Reaction R01768 or R01769. No gene is listed for this step.
Step 7: Xanthine => Urate. Reaction R02103 or R02107. No gene is listed for this step.

Guanine ribonucleotide degradation, GMP => Urate (module M00959, partly present)
Step 1: GMP => Guanosine. GMP + H2O <=> Guanosine + Orthophosphate (R01227, EC 3.1.3.5, 3.1.3.-). Catalysed by 5'/3'-nucleotidase: TOPB45_0530; GMP/IMP 5'-nucleotidase: TOPB45_0867.
Step 2: Guanosine <=> Guanine. Guanosine + Orthophosphate <=> Guanine + alpha-D-Ribose 1-phosphate (R02147, EC 2.4.2.1). Catalysed by purine-nucleoside phosphorylase: TOPB45_1162; purine-nucleoside/S-methyl-5'-thioadenosine phosphorylase / adenosine deaminase: TOPB45_1148.
Step 3: Guanine => Xanthine. Reaction R01676. No gene is listed for this step.
Step 4: Xanthine => Urate. Reaction R02103 or R02107. No gene is listed for this step.

Further reactions
* Hypoxanthine => IMP. IMP + Diphosphate <=> Hypoxanthine + 5-Phospho-alpha-D-ribose 1-diphosphate (R01132, EC 2.4.2.8). Catalysed by hypoxanthine phosphoribosyltransferase: TOPB45_1487.
* dGTP => Deoxyguanosine. dGTP + H2O <=> Deoxyguanosine + Triphosphate (R01856, EC 3.1.5.1). Catalysed by dGTPase: TOPB45_0403.
* dGMP => Deoxyguanosine. dGMP + H2O <=> Deoxyguanosine + Orthophosphate (R01968, EC 3.1.3.5). Catalysed by 5'/3'-nucleotidase: TOPB45_0530.
* Deoxyguanosine <=> Guanine. Deoxyguanosine + Orthophosphate <=> Guanine + 2-Deoxy-D-ribose 1-phosphate (R01969, EC 2.4.2.1). Catalysed by purine-nucleoside phosphorylase: TOPB45_1162.
* Guanine => GMP. GMP + Diphosphate <=> Guanine + 5-Phospho-alpha-D-ribose 1-diphosphate (R01229, EC 2.4.2.8). Catalysed by hypoxanthine phosphoribosyltransferase: TOPB45_1487.
* dGMP <=> dGDP. ATP + dGMP <=> ADP + dGDP (R02090, EC 2.7.4.8). Catalysed by guanylate kinase: TOPB45_1172.
* Uracil => UMP. UMP + Diphosphate <=> Uracil + 5-Phospho-alpha-D-ribose 1-diphosphate (R00966, EC 2.4.2.9). Catalysed by pyrimidine operon attenuation protein / uracil phosphoribosyltransferase: TOPB45_0285.
* UMP => Uridine. UMP + H2O <=> Uridine + Orthophosphate (R00963, EC 3.1.3.5). Catalysed by 5'/3'-nucleotidase: TOPB45_0530.
* CMP => Cytidine. CMP + H2O <=> Cytidine + Orthophosphate (R00511, EC 3.1.3.5). Catalysed by 5'/3'-nucleotidase: TOPB45_0530.
* CMP <=> CDP. ATP + CMP <=> ADP + CDP (R00512, EC 2.7.4.25). Catalysed by CMP/dCMP kinase: TOPB45_1382.
* dCMP => dUMP. dCMP + H2O <=> dUMP + Ammonia (R01663, EC 3.5.4.12). Catalysed by dCMP deaminase: TOPB45_0742.
* dUMP => dUDP. ATP + dUMP <=> ADP + dUDP (R02098, EC 2.7.4.9). Catalysed by dTMP kinase: TOPB45_0197.
* dUMP => Deoxyuridine. dUMP + H2O <=> Deoxyuridine + Orthophosphate (R02102, EC 3.1.3.5). Catalysed by 5'/3'-nucleotidase: TOPB45_0530.
* dCMP => Deoxycytidine. dCMP + H2O <=> Deoxycytidine + Orthophosphate (R01664, EC 3.1.3.5). Catalysed by 5'/3'-nucleotidase: TOPB45_0530.
* dCMP <=> dCDP. ATP + dCMP <=> ADP + dCDP (R01665, EC 2.7.4.25). Catalysed by CMP/dCMP kinase: TOPB45_1382.
* dTMP => Thymidine. dTMP + H2O <=> Thymidine + Orthophosphate (R01569, EC 3.1.3.5). Catalysed by 5'/3'-nucleotidase: TOPB45_0530.
* dTTP => dTMP. dTTP + H2O <=> dTMP + Diphosphate (R11323, EC 3.6.1.9). Catalysed by nucleoside triphosphate diphosphatase: TOPB45_1289.
* Adenosine <=> Adenine. Adenosine + Orthophosphate <=> Adenine + alpha-D-Ribose 1-phosphate (R01561, EC 2.4.2.1). Catalysed by purine-nucleoside phosphorylase: TOPB45_1162; purine-nucleoside/S-methyl-5'-thioadenosine phosphorylase / adenosine deaminase: TOPB45_1148.
* Xanthine => Xanthosine 5'-phosphate. Xanthosine 5'-phosphate + Diphosphate <=> Xanthine + 5-Phospho-alpha-D-ribose 1-diphosphate (R02142, EC 2.4.2.8). Catalysed by hypoxanthine phosphoribosyltransferase: TOPB45_1487.
* Xanthosine 5'-phosphate => Xanthosine. Xanthosine 5'-phosphate + H2O <=> Xanthosine + Orthophosphate (R02719, EC 3.1.3.5). Catalysed by 5'/3'-nucleotidase: TOPB45_0530.
* Xanthosine <=> Xanthine. Xanthosine + Orthophosphate <=> Xanthine + alpha-D-Ribose 1-phosphate (R02297, EC 2.4.2.1). Catalysed by purine-nucleoside phosphorylase: TOPB45_1162.
* ATP => AMP. ATP + H2O <=> AMP + Diphosphate (R00087, EC 3.6.1.9). Catalysed by nucleoside triphosphate diphosphatase: TOPB45_1289.
* GTP => GMP. GTP + H2O <=> GMP + Diphosphate (R00426, EC 3.6.1.9). Catalysed by nucleoside triphosphate diphosphatase: TOPB45_1289.
* UTP => UMP. UTP + H2O <=> UMP + Diphosphate (R00662, EC 3.6.1.9). Catalysed by nucleoside triphosphate diphosphatase: TOPB45_1289.
* CTP => CMP. CTP + H2O <=> CMP + Diphosphate (R00515, EC 3.6.1.9). Catalysed by nucleoside triphosphate diphosphatase: TOPB45_1289.
* XTP => Xanthosine 5'-phosphate. XTP + H2O <=> Xanthosine 5'-phosphate + Diphosphate (R02720, EC 3.6.1.66). Catalysed by XTP/dITP diphosphohydrolase: TOPB45_1149.
* dIDP <=> dITP. ATP + dIDP <=> ADP + dITP (R03530, EC 2.7.4.6). Catalysed by nucleoside-diphosphate kinase: TOPB45_1011.
* dITP => 2'-Deoxyinosine 5'-phosphate. dITP + H2O <=> 2'-Deoxyinosine 5'-phosphate + Diphosphate (R03531, EC 3.6.1.66). Catalysed by XTP/dITP diphosphohydrolase: TOPB45_1149.
* 2'-Deoxyinosine 5'-phosphate => Deoxyinosine. 2'-Deoxyinosine 5'-phosphate + H2O <=> Deoxyinosine + Orthophosphate (R12958, EC 3.1.3.5). Catalysed by 5'/3'-nucleotidase: TOPB45_0530.
* Deoxyinosine <=> Hypoxanthine. Deoxyinosine + Orthophosphate <=> Hypoxanthine + 2-Deoxy-D-ribose 1-phosphate (R02748, EC 2.4.2.1). Catalysed by purine-nucleoside phosphorylase: TOPB45_1162.
* IDP <=> ITP. ATP + IDP <=> ADP + ITP (R00722, EC 2.7.4.6). Catalysed by nucleoside-diphosphate kinase: TOPB45_1011.
* dAMP <=> dADP. ATP + dAMP <=> ADP + dADP (R01547, EC 2.7.4.3). Catalysed by adenylate kinase: TOPB45_0774.
* dAMP => Deoxyadenosine. dAMP + H2O <=> Deoxyadenosine + Orthophosphate (R02088, EC 3.1.3.5). Catalysed by 5'/3'-nucleotidase: TOPB45_0530.
* Deoxyadenosine <=> Adenine. Deoxyadenosine + Orthophosphate <=> Adenine + 2-Deoxy-D-ribose 1-phosphate (R02557, EC 2.4.2.1). Catalysed by purine-nucleoside phosphorylase: TOPB45_1162.

Modules complete in this genome
* Adenine ribonucleotide biosynthesis, IMP => ADP,ATP (M00049)
* Guanine ribonucleotide biosynthesis, IMP => GDP,GTP (M00050)
* Pyrimidine ribonucleotide biosynthesis, UMP => UDP/UTP,CDP/CTP (M00052)
